# Biosynthesis of amino acids - Brucella suis bv. 2 PT09143
KEGG pathway bsup01230
Organism: Brucella suis bv. 2 PT09143 (Prokaryotes > Bacteria > Alphaproteobacteria > Brucella)
Derived from the reference map by orthology, which does not show that the pathway is active here.
Class: Pathway map

This map presents a modular architecture of the biosynthesis pathways of twenty amino acids, which may be viewed as consisting of the core part and its extensions. The core part is the KEGG module for conversion of three-carbon compounds from glyceraldehyde-3P to pyruvate, together with the pathways around serine and glycine. This KEGG module is the most conserved one in the KEGG MODULE database and is found in almost all the completely sequenced genomes. The extensions are the pathways containing the reaction modules RM001, RM033, RM032, and RM002 for biosynthesis of branched-chain amino acids (left) and basic amino acids (bottom), and the pathways for biosynthesis of histidine and aromatic amino acids (top right). It is interesting to note that the so-called essential amino acids that cannot be synthesized in human and other organisms generally appear in these extensions. Furthermore, the bottom extension of basic amino acids appears to be most divergent containing multiple pathways for lysine biosynthesis and multiple gene sets for arginine biosynthesis.

[Valine/isoleucine biosynthesis, pyruvate => valine / 2-oxobutanoate => isoleucine (module M00019, complete in this genome)]
Step 1: Pyruvate => (S)-2-Acetolactate. (S)-2-Acetolactate + CO2 <=> 2 Pyruvate (R00226, EC 2.2.1.6). Catalysed by acetolactate synthase I/II/III large subunit: ilvB (BSPT1_I1420), BSPT1_II0891; acetolactate synthase I/III small subunit: BSPT1_I1419.
Step 2: (S)-2-Acetolactate <=> 3-Hydroxy-3-methyl-2-oxobutanoic acid (R05071, EC 1.1.1.86). Catalysed by ketol-acid reductoisomerase: BSPT1_I1412.
Step 3: 3-Hydroxy-3-methyl-2-oxobutanoic acid => (R)-2,3-Dihydroxy-3-methylbutanoate. (R)-2,3-Dihydroxy-3-methylbutanoate + NADP+ <=> 3-Hydroxy-3-methyl-2-oxobutanoic acid + NADPH + H+ (R04440, EC 1.1.1.86). Catalysed by ketol-acid reductoisomerase: BSPT1_I1412.
  Alternative to steps 2-3: (S)-2-Acetolactate => (R)-2,3-Dihydroxy-3-methylbutanoate. (R)-2,3-Dihydroxy-3-methylbutanoate + NADP+ <=> (S)-2-Acetolactate + NADPH + H+ (R04439, EC 1.1.1.86). Catalysed by ketol-acid reductoisomerase: BSPT1_I1412.
Step 4: (R)-2,3-Dihydroxy-3-methylbutanoate => 3-Methyl-2-oxobutanoic acid. (R)-2,3-Dihydroxy-3-methylbutanoate <=> 3-Methyl-2-oxobutanoic acid + H2O (R04441, EC 4.2.1.9). Catalysed by dihydroxy-acid dehydratase: ilvD (BSPT1_I0096).
Step 5: 3-Methyl-2-oxobutanoic acid <=> L-Valine. L-Valine + 2-Oxoglutarate <=> 3-Methyl-2-oxobutanoic acid + L-Glutamate (R01214, EC 2.6.1.42). Catalysed by branched-chain amino acid aminotransferase: BSPT1_II0606.
Step 6: New starting compound: 2-Oxobutanoate => (S)-2-Aceto-2-hydroxybutanoate. Pyruvate + 2-Oxobutanoate <=> (S)-2-Aceto-2-hydroxybutanoate + CO2 (R08648, EC 2.2.1.6). Catalysed by acetolactate synthase I/II/III large subunit: ilvB, BSPT1_II0891; acetolactate synthase I/III small subunit: BSPT1_I1419.
Step 7: (S)-2-Aceto-2-hydroxybutanoate <=> (R)-3-Hydroxy-3-methyl-2-oxopentanoate (R05069, EC 1.1.1.86). Catalysed by ketol-acid reductoisomerase: BSPT1_I1412.
Step 8: (R)-3-Hydroxy-3-methyl-2-oxopentanoate => (R)-2,3-Dihydroxy-3-methylpentanoate. (R)-2,3-Dihydroxy-3-methylpentanoate + NADP+ <=> (R)-3-Hydroxy-3-methyl-2-oxopentanoate + NADPH + H+ (R05068, EC 1.1.1.86). Catalysed by ketol-acid reductoisomerase: BSPT1_I1412.
Step 9: (R)-2,3-Dihydroxy-3-methylpentanoate => (S)-3-Methyl-2-oxopentanoic acid. (R)-2,3-Dihydroxy-3-methylpentanoate <=> (S)-3-Methyl-2-oxopentanoic acid + H2O (R05070, EC 4.2.1.9). Catalysed by dihydroxy-acid dehydratase: ilvD.
Step 10: (S)-3-Methyl-2-oxopentanoic acid <=> L-Isoleucine. L-Isoleucine + 2-Oxoglutarate <=> (S)-3-Methyl-2-oxopentanoic acid + L-Glutamate (R02199, EC 2.6.1.42). Catalysed by branched-chain amino acid aminotransferase: BSPT1_II0606.

[Lysine biosynthesis, succinyl-DAP pathway, aspartate => lysine (module M00016, complete in this genome)]
Step 1: L-Aspartate => 4-Phospho-L-aspartate. ATP + L-Aspartate <=> ADP + 4-Phospho-L-aspartate (R00480, EC 2.7.2.4). Catalysed by aspartate kinase: BSPT1_I1690.
Step 2: 4-Phospho-L-aspartate => L-Aspartate 4-semialdehyde. L-Aspartate 4-semialdehyde + Orthophosphate + NADP+ <=> 4-Phospho-L-aspartate + NADPH + H+ (R02291, EC 1.2.1.11). Catalysed by aspartate-semialdehyde dehydrogenase: asd (BSPT1_II0827).
Step 3: L-Aspartate 4-semialdehyde => (2S,4S)-4-Hydroxy-2,3,4,5-tetrahydrodipicolinate. L-Aspartate 4-semialdehyde + Pyruvate <=> (2S,4S)-4-Hydroxy-2,3,4,5-tetrahydrodipicolinate + H2O (R10147, EC 4.3.3.7). Catalysed by 4-hydroxy-tetrahydrodipicolinate synthase: dapA (BSPT1_I1072), BSPT1_II0359.
Step 4: (2S,4S)-4-Hydroxy-2,3,4,5-tetrahydrodipicolinate => 2,3,4,5-Tetrahydrodipicolinate. 2,3,4,5-Tetrahydrodipicolinate + NAD+ + H2O <=> (2S,4S)-4-Hydroxy-2,3,4,5-tetrahydrodipicolinate + NADH + H+ (R04198, EC 1.17.1.8). Catalysed by 4-hydroxy-tetrahydrodipicolinate reductase: dapB (BSPT1_II1002). Alternatively: 2,3,4,5-Tetrahydrodipicolinate + NADP+ + H2O <=> (2S,4S)-4-Hydroxy-2,3,4,5-tetrahydrodipicolinate + NADPH + H+ (R04199, EC 1.17.1.8). Catalysed by 4-hydroxy-tetrahydrodipicolinate reductase: dapB.
Step 5: 2,3,4,5-Tetrahydrodipicolinate => N-Succinyl-2-L-amino-6-oxoheptanedioate. Succinyl-CoA + 2,3,4,5-Tetrahydrodipicolinate + H2O <=> CoA + N-Succinyl-2-L-amino-6-oxoheptanedioate (R04365, EC 2.3.1.117). Catalysed by 2,3,4,5-tetrahydropyridine-2,6-dicarboxylate N-succinyltransferase: dapD (BSPT1_II0981).
Step 6: N-Succinyl-2-L-amino-6-oxoheptanedioate => N-Succinyl-LL-2,6-diaminoheptanedioate. N-Succinyl-LL-2,6-diaminoheptanedioate + 2-Oxoglutarate <=> N-Succinyl-2-L-amino-6-oxoheptanedioate + L-Glutamate (R04475, EC 2.6.1.17). Catalysed by acetylornithine/N-succinyldiaminopimelate aminotransferase: argD (BSPT1_I0323).
Step 7: N-Succinyl-LL-2,6-diaminoheptanedioate => LL-2,6-Diaminoheptanedioate. N-Succinyl-LL-2,6-diaminoheptanedioate + H2O <=> Succinate + LL-2,6-Diaminoheptanedioate (R02734, EC 3.5.1.18). Catalysed by succinyl-diaminopimelate desuccinylase: dapE (BSPT1_II0983).
Step 8: LL-2,6-Diaminoheptanedioate <=> meso-2,6-Diaminoheptanedioate (R02735, EC 5.1.1.7). Catalysed by diaminopimelate epimerase: dapF (BSPT1_I1749).
Step 9: meso-2,6-Diaminoheptanedioate => L-Lysine. meso-2,6-Diaminoheptanedioate <=> L-Lysine + CO2 (R00451, EC 4.1.1.20). Catalysed by diaminopimelate decarboxylase: BSPT1_I1800.

[Histidine biosynthesis, PRPP => histidine (module M00026, complete in this genome)]
Step 1: 5-Phospho-alpha-D-ribose 1-diphosphate => 1-(5-Phospho-D-ribosyl)-ATP. 1-(5-Phospho-D-ribosyl)-ATP + Diphosphate <=> ATP + 5-Phospho-alpha-D-ribose 1-diphosphate (R01071, EC 2.4.2.17). Catalysed by ATP phosphoribosyltransferase: BSPT1_II0151; ATP phosphoribosyltransferase regulatory subunit: BSPT1_II0150.
Step 2: 1-(5-Phospho-D-ribosyl)-ATP => Phosphoribosyl-AMP. 1-(5-Phospho-D-ribosyl)-ATP + H2O <=> Phosphoribosyl-AMP + Diphosphate (R04035, EC 3.6.1.31). Catalysed by phosphoribosyl-ATP pyrophosphohydrolase: BSPT1_I1901.
Step 3: Phosphoribosyl-AMP => 5-(5-Phospho-D-ribosylaminoformimino)-1-(5-phosphoribosyl)-imidazole-4-carboxamide. Phosphoribosyl-AMP + H2O <=> 5-(5-Phospho-D-ribosylaminoformimino)-1-(5-phosphoribosyl)-imidazole-4-carboxamide (R04037, EC 3.5.4.19). Catalysed by phosphoribosyl-AMP cyclohydrolase: hisI (BSPT1_I0633).
Step 4: 5-(5-Phospho-D-ribosylaminoformimino)-1-(5-phosphoribosyl)-imidazole-4-carboxamide <=> N-(5'-Phospho-D-1'-ribulosylformimino)-5-amino-1-(5''-phospho-D-ribosyl)-4-imidazolecarboxamide (R04640, EC 5.3.1.16). Catalysed by phosphoribosylformimino-5-aminoimidazole carboxamide ribotide isomerase: BSPT1_I1899.
Step 5: N-(5'-Phospho-D-1'-ribulosylformimino)-5-amino-1-(5''-phospho-D-ribosyl)-4-imidazolecarboxamide => D-erythro-1-(Imidazol-4-yl)glycerol 3-phosphate. N-(5'-Phospho-D-1'-ribulosylformimino)-5-amino-1-(5''-phospho-D-ribosyl)-4-imidazolecarboxamide + L-Glutamine <=> D-erythro-1-(Imidazol-4-yl)glycerol 3-phosphate + 1-(5'-Phosphoribosyl)-5-amino-4-imidazolecarboxamide + L-Glutamate (R04558, EC 4.3.2.10). Catalysed by imidazole glycerol-phosphate synthase subunit HisF: hisF (BSPT1_I1900); imidazole glycerol-phosphate synthase subunit HisH: hisH (BSPT1_I1898).
Step 6: D-erythro-1-(Imidazol-4-yl)glycerol 3-phosphate => 3-(Imidazol-4-yl)-2-oxopropyl phosphate. D-erythro-1-(Imidazol-4-yl)glycerol 3-phosphate <=> 3-(Imidazol-4-yl)-2-oxopropyl phosphate + H2O (R03457, EC 4.2.1.19). Catalysed by imidazoleglycerol-phosphate dehydratase: hisB (BSPT1_I1896).
Step 7: 3-(Imidazol-4-yl)-2-oxopropyl phosphate => L-Histidinol phosphate. L-Histidinol phosphate + 2-Oxoglutarate <=> 3-(Imidazol-4-yl)-2-oxopropyl phosphate + L-Glutamate (R03243, EC 2.6.1.9). Catalysed by histidinol-phosphate aminotransferase: hisC (BSPT1_I1083), hisC (BSPT1_I1804).
Step 8: L-Histidinol phosphate => L-Histidinol. L-Histidinol phosphate + H2O <=> L-Histidinol + Orthophosphate (R03013, EC 3.1.3.15). Catalysed by histidinol-phosphatase: BSPT1_II0015.
Step 9: L-Histidinol => L-Histidinal. L-Histidinol + NAD+ <=> L-Histidinal + NADH + H+ (R03012, EC 1.1.1.23). Catalysed by histidinol dehydrogenase: hisD (BSPT1_I0276).
Step 10: L-Histidinal => L-Histidine. L-Histidinal + H2O + NAD+ <=> L-Histidine + NADH + H+ (R01163, EC 1.1.1.23). Catalysed by histidinol dehydrogenase: hisD.

[Shikimate pathway, phosphoenolpyruvate + erythrose-4P => chorismate (module M00022, complete in this genome)]
Step 1: Phosphoenolpyruvate + D-Erythrose 4-phosphate => 2-Dehydro-3-deoxy-D-arabino-heptonate 7-phosphate. Phosphoenolpyruvate + D-Erythrose 4-phosphate + H2O <=> 2-Dehydro-3-deoxy-D-arabino-heptonate 7-phosphate + Orthophosphate (R01826, EC 2.5.1.54). Catalysed by 3-deoxy-7-phosphoheptulonate synthase: BSPT1_I0702.
Step 2: 2-Dehydro-3-deoxy-D-arabino-heptonate 7-phosphate => 3-Dehydroquinate. 2-Dehydro-3-deoxy-D-arabino-heptonate 7-phosphate <=> 3-Dehydroquinate + Orthophosphate (R03083, EC 4.2.3.4). Catalysed by 3-dehydroquinate synthase: BSPT1_I1843.
Step 3: 3-Dehydroquinate => 3-Dehydroshikimate. 3-Dehydroquinate <=> 3-Dehydroshikimate + H2O (R03084, EC 4.2.1.10). Catalysed by 3-dehydroquinate dehydratase II: aroQ (BSPT1_I0807).
Step 4: 3-Dehydroshikimate => Shikimate. Shikimate + NADP+ <=> 3-Dehydroshikimate + NADPH + H+ (R02413, EC 1.1.1.25). Catalysed by shikimate dehydrogenase: aroE (BSPT1_I1883).
Step 5: Shikimate => Shikimate 3-phosphate. ATP + Shikimate <=> ADP + Shikimate 3-phosphate (R02412, EC 2.7.1.71). Catalysed by shikimate kinase: BSPT1_I1844.
Step 6: Shikimate 3-phosphate => 5-O-(1-Carboxyvinyl)-3-phosphoshikimate. Phosphoenolpyruvate + Shikimate 3-phosphate <=> Orthophosphate + 5-O-(1-Carboxyvinyl)-3-phosphoshikimate (R03460, EC 2.5.1.19). Catalysed by 3-phosphoshikimate 1-carboxyvinyltransferase: aroA (BSPT1_I0020).
Step 7: 5-O-(1-Carboxyvinyl)-3-phosphoshikimate => Chorismate. 5-O-(1-Carboxyvinyl)-3-phosphoshikimate <=> Chorismate + Orthophosphate (R01714, EC 4.2.3.5). Catalysed by chorismate synthase: BSPT1_I1287.

[Tryptophan biosynthesis, chorismate => tryptophan (module M00023, complete in this genome)]
Step 1: Chorismate => Anthranilate. Chorismate + Ammonia <=> Anthranilate + Pyruvate + H2O (R00985, EC 4.1.3.27). Catalysed by anthranilate synthase: BSPT1_I1604. Alternatively: Chorismate + L-Glutamine <=> Anthranilate + Pyruvate + L-Glutamate (R00986, EC 4.1.3.27). Catalysed by anthranilate synthase: BSPT1_I1604.
Step 2: Anthranilate => N-(5-Phospho-D-ribosyl)anthranilate. N-(5-Phospho-D-ribosyl)anthranilate + Diphosphate <=> Anthranilate + 5-Phospho-alpha-D-ribose 1-diphosphate (R01073, EC 2.4.2.18). Catalysed by anthranilate phosphoribosyltransferase: trpD (BSPT1_I0569).
Step 3: N-(5-Phospho-D-ribosyl)anthranilate <=> 1-(2-Carboxyphenylamino)-1-deoxy-D-ribulose 5-phosphate (R03509, EC 5.3.1.24). Catalysed by phosphoribosylanthranilate isomerase: BSPT1_I1925.
Step 4: 1-(2-Carboxyphenylamino)-1-deoxy-D-ribulose 5-phosphate => Indoleglycerol phosphate. 1-(2-Carboxyphenylamino)-1-deoxy-D-ribulose 5-phosphate <=> Indoleglycerol phosphate + CO2 + H2O (R03508, EC 4.1.1.48). Catalysed by indole-3-glycerol phosphate synthase: trpC (BSPT1_I0568).
Step 5: Indoleglycerol phosphate => L-Tryptophan. L-Serine + Indoleglycerol phosphate <=> L-Tryptophan + D-Glyceraldehyde 3-phosphate + H2O (R02722, EC 4.2.1.20). Catalysed by tryptophan synthase alpha chain: trpA (BSPT1_I1922); tryptophan synthase beta chain: BSPT1_I1924.

[Glycolysis, core module involving three-carbon compounds (module M00002, complete in this genome)]
Step 1: Glycerone phosphate <=> D-Glyceraldehyde 3-phosphate. D-Glyceraldehyde 3-phosphate <=> Glycerone phosphate (R01015, EC 5.3.1.1). Catalysed by triosephosphate isomerase (TIM): tpiA (BSPT1_I0571).
Step 2: D-Glyceraldehyde 3-phosphate <=> 3-Phospho-D-glyceroyl phosphate. D-Glyceraldehyde 3-phosphate + Orthophosphate + NAD+ <=> 3-Phospho-D-glyceroyl phosphate + NADH + H+ (R01061, EC 1.2.1.12). Catalysed by glyceraldehyde 3-phosphate dehydrogenase (phosphorylating): gap (BSPT1_II1163).
Step 3: 3-Phospho-D-glyceroyl phosphate <=> 3-Phospho-D-glycerate. ATP + 3-Phospho-D-glycerate <=> ADP + 3-Phospho-D-glyceroyl phosphate (R01512, EC 2.7.2.3). Catalysed by phosphoglycerate kinase: BSPT1_II1164.
Step 4: 3-Phospho-D-glycerate <=> 2-Phospho-D-glycerate. 2-Phospho-D-glycerate <=> 3-Phospho-D-glycerate (R01518, EC 5.4.2.11). Catalysed by 2,3-bisphosphoglycerate-dependent phosphoglycerate mutase: BSPT1_II1003.
Step 5: 2-Phospho-D-glycerate <=> Phosphoenolpyruvate. 2-Phospho-D-glycerate <=> Phosphoenolpyruvate + H2O (R00658, EC 4.2.1.11). Catalysed by enolase 1/2/3: BSPT1_I0576.
Step 6: Phosphoenolpyruvate => Pyruvate. ATP + Pyruvate <=> ADP + Phosphoenolpyruvate (R00200, EC 2.7.1.40). Catalysed by pyruvate kinase: pyk (BSPT1_II1184).

[Threonine biosynthesis, aspartate => homoserine => threonine (module M00018, complete in this genome)]
Step 1: L-Aspartate => 4-Phospho-L-aspartate. Reaction R00480 (BSPT1_I1690), as in step 1 of module M00016.
Step 2: 4-Phospho-L-aspartate => L-Aspartate 4-semialdehyde. Reaction R02291 (asd), as in step 2 of module M00016.
Step 3: L-Aspartate 4-semialdehyde => L-Homoserine. L-Homoserine + NAD+ <=> L-Aspartate 4-semialdehyde + NADH + H+ (R01773, EC 1.1.1.3). Catalysed by homoserine dehydrogenase: BSPT1_I0429. Alternatively: L-Homoserine + NADP+ <=> L-Aspartate 4-semialdehyde + NADPH + H+ (R01775, EC 1.1.1.3). Catalysed by homoserine dehydrogenase: BSPT1_I0429.
Step 4: L-Homoserine => O-Phospho-L-homoserine. ATP + L-Homoserine <=> ADP + O-Phospho-L-homoserine (R01771, EC 2.7.1.39). Catalysed by homoserine kinase type II: thrB (BSPT1_I1241).
Step 5: O-Phospho-L-homoserine => L-Threonine. O-Phospho-L-homoserine + H2O <=> L-Threonine + Orthophosphate (R01466, EC 4.2.3.1). Catalysed by threonine synthase: thrC (BSPT1_I1233).

[Ornithine biosynthesis, glutamate => ornithine (module M00028, complete in this genome)]
Step 1: L-Glutamate => N-Acetyl-L-glutamate. Acetyl-CoA + L-Glutamate <=> CoA + N-Acetyl-L-glutamate (R00259, EC 2.3.1.1). Catalysed by glutamate N-acetyltransferase / amino-acid N-acetyltransferase: argJ (BSPT1_I1758).
Step 2: N-Acetyl-L-glutamate => N-Acetyl-L-glutamate 5-phosphate. ATP + N-Acetyl-L-glutamate <=> ADP + N-Acetyl-L-glutamate 5-phosphate (R02649, EC 2.7.2.8). Catalysed by acetylglutamate kinase: argB (BSPT1_II0978).
Step 3: N-Acetyl-L-glutamate 5-phosphate => N-Acetyl-L-glutamate 5-semialdehyde. N-Acetyl-L-glutamate 5-semialdehyde + Orthophosphate + NADP+ <=> N-Acetyl-L-glutamate 5-phosphate + NADPH + H+ (R03443, EC 1.2.1.38). Catalysed by N-acetyl-gamma-glutamyl-phosphate reductase: argC (BSPT1_I0929).
Step 4: N-Acetyl-L-glutamate 5-semialdehyde => N-Acetylornithine. N-Acetylornithine + 2-Oxoglutarate <=> N-Acetyl-L-glutamate 5-semialdehyde + L-Glutamate (R02283, EC 2.6.1.11). Catalysed by acetylornithine/N-succinyldiaminopimelate aminotransferase: argD.
Step 5: N-Acetylornithine => L-Ornithine. N-Acetylornithine + L-Glutamate <=> L-Ornithine + N-Acetyl-L-glutamate (R02282, EC 2.3.1.35). Catalysed by glutamate N-acetyltransferase / amino-acid N-acetyltransferase: argJ.

[Pentose phosphate pathway, non-oxidative phase, fructose-6P => ribose-5P (module M00007, complete in this genome)]
Step 1: D-Fructose 6-phosphate + D-Glyceraldehyde 3-phosphate <=> D-Erythrose 4-phosphate + D-Xylulose 5-phosphate (R01067, EC 2.2.1.1). Catalysed by transketolase: tkt (BSPT1_II1162).
Step 2: D-Erythrose 4-phosphate + D-Fructose 6-phosphate <=> Sedoheptulose 7-phosphate + D-Glyceraldehyde 3-phosphate. Sedoheptulose 7-phosphate + D-Glyceraldehyde 3-phosphate <=> D-Erythrose 4-phosphate + D-Fructose 6-phosphate (R08575, EC 2.2.1.2). Catalysed by transaldolase: talC (BSPT1_II1235).
Step 3: Sedoheptulose 7-phosphate + D-Glyceraldehyde 3-phosphate <=> D-Ribose 5-phosphate + D-Xylulose 5-phosphate (R01641, EC 2.2.1.1). Catalysed by transketolase: tkt.
Step 4: D-Xylulose 5-phosphate <=> D-Ribulose 5-phosphate. D-Ribulose 5-phosphate <=> D-Xylulose 5-phosphate (R01529, EC 5.1.3.1). Catalysed by ribulose-phosphate 3-epimerase: BSPT1_I0870.
Step 5: D-Ribulose 5-phosphate <=> D-Ribose 5-phosphate. D-Ribose 5-phosphate <=> D-Ribulose 5-phosphate (R01056, EC 5.3.1.6). Catalysed by ribose 5-phosphate isomerase A: rpiA (BSPT1_I0705).

[Serine biosynthesis, glycerate-3P => serine (module M00020, complete in this genome)]
Step 1: 3-Phospho-D-glycerate <=> 3-Phosphonooxypyruvate. 3-Phospho-D-glycerate + NAD+ <=> 3-Phosphonooxypyruvate + NADH + H+ (R01513, EC 1.1.1.95). Catalysed by D-3-phosphoglycerate dehydrogenase / 2-oxoglutarate reductase: BSPT1_II0410, serA (BSPT1_II1121).
Step 2: 3-Phosphonooxypyruvate <=> O-Phospho-L-serine. O-Phospho-L-serine + 2-Oxoglutarate <=> 3-Phosphonooxypyruvate + L-Glutamate (R04173, EC 2.6.1.52). Catalysed by phosphoserine aminotransferase: BSPT1_II1123.
Step 3: O-Phospho-L-serine => L-Serine. O-Phospho-L-serine + H2O <=> L-Serine + Orthophosphate (R00582, EC 3.1.3.3). Catalysed by phosphoserine phosphatase: serB (BSPT1_I1423).

[Citrate cycle, first carbon oxidation, oxaloacetate => 2-oxoglutarate (module M00010, complete in this genome)]
Step 1: Oxaloacetate + Acetyl-CoA => Citrate. Citrate + CoA <=> Acetyl-CoA + H2O + Oxaloacetate (R00351, EC 2.3.3.1). Catalysed by citrate synthase: gltA (BSPT1_I0561).
Step 2: Citrate => Isocitrate. Citrate <=> cis-Aconitate + H2O (R01325, EC 4.2.1.3). Catalysed by aconitate hydratase: BSPT1_I0089. Then: Isocitrate <=> cis-Aconitate + H2O (R01900, EC 4.2.1.3). Catalysed by aconitate hydratase: BSPT1_I0089. Alternatively: Citrate <=> Isocitrate (R01324, EC 4.2.1.3). Catalysed by aconitate hydratase: BSPT1_I0089.
Step 3: Isocitrate => 2-Oxoglutarate. Isocitrate + NADP+ <=> Oxalosuccinate + NADPH + H+ (R01899, EC 1.1.1.42). Catalysed by isocitrate dehydrogenase: BSPT1_I0511. Then: Oxalosuccinate <=> 2-Oxoglutarate + CO2 (R00268, EC 1.1.1.42). Catalysed by isocitrate dehydrogenase: BSPT1_I0511. Alternatively: Isocitrate + NADP+ <=> 2-Oxoglutarate + CO2 + NADPH + H+ (R00267, EC 1.1.1.42). Catalysed by isocitrate dehydrogenase: BSPT1_I0511.

[Proline biosynthesis, glutamate => proline (module M00015, complete in this genome)]
Step 1: L-Glutamate => L-Glutamyl 5-phosphate. ATP + L-Glutamate <=> ADP + L-Glutamyl 5-phosphate (R00239, EC 2.7.2.11). Catalysed by glutamate 5-kinase: BSPT1_II1277.
Step 2: L-Glutamyl 5-phosphate => L-Glutamate 5-semialdehyde. L-Glutamate 5-semialdehyde + Orthophosphate + NADP+ <=> L-Glutamyl 5-phosphate + NADPH + H+ (R03313, EC 1.2.1.41). Catalysed by glutamate-5-semialdehyde dehydrogenase: proA (BSPT1_II1276).
Step 3: L-Glutamate 5-semialdehyde => (S)-1-Pyrroline-5-carboxylate. L-Glutamate 5-semialdehyde <=> (S)-1-Pyrroline-5-carboxylate + H2O (R03314). Non-enzymatic.
Step 4: (S)-1-Pyrroline-5-carboxylate => L-Proline. L-Proline + NADP+ <=> (S)-1-Pyrroline-5-carboxylate + NADPH + H+ (R01251, EC 1.5.1.2). Catalysed by pyrroline-5-carboxylate reductase: BSPT1_II0720.

[Arginine biosynthesis, ornithine => arginine (module M00844, complete in this genome)]
Step 1: Carbamoyl phosphate + L-Ornithine => L-Citrulline. Carbamoyl phosphate + L-Ornithine <=> Orthophosphate + L-Citrulline (R01398, EC 2.1.3.3). Catalysed by ornithine carbamoyltransferase: argF (BSPT1_I0324).
Step 2: L-Citrulline + L-Aspartate => N-(L-Arginino)succinate. ATP + L-Citrulline + L-Aspartate <=> AMP + Diphosphate + N-(L-Arginino)succinate (R01954, EC 6.3.4.5). Catalysed by argininosuccinate synthase: BSPT1_I0070.
Step 3: N-(L-Arginino)succinate => L-Arginine + Fumarate. N-(L-Arginino)succinate <=> Fumarate + L-Arginine (R01086, EC 4.3.2.1). Catalysed by argininosuccinate lyase: argH (BSPT1_I1798).

[Cysteine biosynthesis, serine => cysteine (module M00021, complete in this genome)]
Step 1: L-Serine => O-Acetyl-L-serine. L-Serine + Acetyl-CoA <=> O-Acetyl-L-serine + CoA (R00586, EC 2.3.1.30). Catalysed by serine O-acetyltransferase: BSPT1_I0443.
Step 2: O-Acetyl-L-serine + Hydrogen sulfide => L-Cysteine. O-Acetyl-L-serine + Hydrogen sulfide <=> L-Cysteine + Acetate (R00897, EC 2.5.1.47). Catalysed by cysteine synthase: BSPT1_I0659, BSPT1_I1784.

[Methionine biosynthesis, aspartate => homoserine => methionine (module M00017, partly present)]
Step 1: L-Aspartate => 4-Phospho-L-aspartate. Reaction R00480 (BSPT1_I1690), as in step 1 of module M00016.
Step 2: 4-Phospho-L-aspartate => L-Aspartate 4-semialdehyde. Reaction R02291 (asd), as in step 2 of module M00016.
Step 3: L-Aspartate 4-semialdehyde => L-Homoserine. Reaction R01773 (BSPT1_I0429), as in step 3 of module M00018. Alternatively: Reaction R01775 (BSPT1_I0429), as in step 3 of module M00018.
Step 4: L-Homoserine => O-Succinyl-L-homoserine. Succinyl-CoA + L-Homoserine <=> CoA + O-Succinyl-L-homoserine (R01777, EC 2.3.1.46). Catalysed by homoserine O-succinyltransferase/O-acetyltransferase: metA (BSPT1_II0443).
Step 5: O-Succinyl-L-homoserine => L-Cystathionine. Reaction R03260. No gene is listed for this step.
Step 6: From the product of step 3: L-Homoserine => O-Phospho-L-homoserine. Reaction R01771 (thrB), as in step 4 of module M00018.
Step 7: O-Phospho-L-homoserine => L-Cystathionine. Reaction R13363. No gene is listed for this step.
Step 8: L-Cystathionine => L-Homocysteine. L-Cystathionine + H2O <=> L-Homocysteine + Ammonia + Pyruvate (R01286, EC 4.4.1.13). Catalysed by cysteine-S-conjugate beta-lyase: metC (BSPT1_I0977).
Step 9: L-Homocysteine => L-Methionine. 5-Methyltetrahydrofolate + L-Homocysteine <=> Tetrahydrofolate + L-Methionine (R00946, EC 2.1.1.13). Catalysed by 5-methyltetrahydrofolate--homocysteine methyltransferase: metH (BSPT1_I0189).

[Phenylalanine biosynthesis, chorismate => phenylpyruvate => phenylalanine (module M00024, partly present)]
Step 1: Chorismate <=> Prephenate (R01715, EC 5.4.99.5). Catalysed by chorismate mutase: BSPT1_II1257.
Step 2: Prephenate => Phenylpyruvate. Prephenate <=> Phenylpyruvate + H2O + CO2 (R01373, EC 4.2.1.51). Catalysed by prephenate dehydratase: BSPT1_I0032.
Step 3: Phenylpyruvate => L-Phenylalanine. L-Phenylalanine + 2-Oxoglutarate <=> Phenylpyruvate + L-Glutamate (R00694, EC 2.6.1.1, 2.6.1.9). Catalysed by aspartate aminotransferase: BSPT1_I1528; histidinol-phosphate aminotransferase: hisC.

[Isoleucine biosynthesis, pyruvate => 2-oxobutanoate (module M00535, partly present)]
Step 1: Pyruvate => (R)-2-Methylmalate. Reaction R07399. No gene is listed for this step.
Step 2: (R)-2-Methylmalate => 2-Methylmaleate. (R)-2-Methylmalate <=> 2-Methylmaleate + H2O (R03896, EC 4.2.1.35). Catalysed by 3-isopropylmalate/(R)-2-methylmalate dehydratase large subunit: BSPT1_I1723; 3-isopropylmalate/(R)-2-methylmalate dehydratase small subunit: BSPT1_II0823.
Step 3: 2-Methylmaleate => D-erythro-3-Methylmalate. 2-Methylmaleate + H2O <=> D-erythro-3-Methylmalate (R03898, EC 4.2.1.35). Catalysed by 3-isopropylmalate/(R)-2-methylmalate dehydratase large subunit: BSPT1_I1723; 3-isopropylmalate/(R)-2-methylmalate dehydratase small subunit: BSPT1_II0823.
Step 4: D-erythro-3-Methylmalate => 2-Oxobutanoate. 2-Oxobutanoate + CO2 + NADH + H+ <=> D-erythro-3-Methylmalate + NAD+ (R00994, EC 1.1.1.85). Catalysed by 3-isopropylmalate dehydrogenase: leuB (BSPT1_II0831).

[Further reactions]
  L-Threonine => 2-Oxobutanoate. L-Threonine <=> 2-Oxobutanoate + Ammonia (R00996, EC 4.3.1.19). Catalysed by threonine dehydratase: BSPT1_I0661.
  L-Methionine => S-Adenosyl-L-methionine. Orthophosphate + Diphosphate + S-Adenosyl-L-methionine <=> ATP + L-Methionine + H2O (R00177, EC 2.5.1.6). Catalysed by S-adenosylmethionine synthetase: BSPT1_I1973.
  S-Adenosyl-L-homocysteine => S-Ribosyl-L-homocysteine. S-Adenosyl-L-homocysteine + H2O <=> S-Ribosyl-L-homocysteine + Adenine (R00194, EC 3.2.2.9). Catalysed by adenosylhomocysteine nucleosidase: BSPT1_II0317.
  L-Arginine => L-Ornithine + Urea. L-Arginine + H2O <=> L-Ornithine + Urea (R00551, EC 3.5.3.1). Catalysed by arginase: rocF (BSPT1_II0842).
  D-Fructose 1,6-bisphosphate <=> D-Glyceraldehyde 3-phosphate. D-Fructose 1,6-bisphosphate <=> Glycerone phosphate + D-Glyceraldehyde 3-phosphate (R01068, EC 4.1.2.13). Catalysed by fructose-bisphosphate aldolase, class II: fba (BSPT1_II0813).
  Prephenate => 3-(4-Hydroxyphenyl)pyruvate. Prephenate + NAD+ <=> 3-(4-Hydroxyphenyl)pyruvate + CO2 + NADH + H+ (R01728, EC 1.3.1.12). Catalysed by cyclohexadieny/prephenate dehydrogenase: BSPT1_I1805.
  3-(4-Hydroxyphenyl)pyruvate => L-Tyrosine. L-Tyrosine + 2-Oxoglutarate <=> 3-(4-Hydroxyphenyl)pyruvate + L-Glutamate (R00734, EC 2.6.1.1, 2.6.1.9). Catalysed by aspartate aminotransferase: BSPT1_I1528; histidinol-phosphate aminotransferase: hisC.
  L-Arogenate => L-Tyrosine. L-Arogenate + NAD+ <=> L-Tyrosine + CO2 + NADH + H+ (R00732, EC 1.3.1.43). Catalysed by cyclohexadieny/prephenate dehydrogenase: BSPT1_I1805.
  L-Arogenate => L-Phenylalanine. L-Arogenate <=> L-Phenylalanine + H2O + CO2 (R00691, EC 4.2.1.51). Catalysed by prephenate dehydratase: BSPT1_I0032.
  D-Ribose 5-phosphate => 5-Phospho-alpha-D-ribose 1-diphosphate. ATP + D-Ribose 5-phosphate <=> AMP + 5-Phospho-alpha-D-ribose 1-diphosphate (R01049, EC 2.7.6.1). Catalysed by ribose-phosphate pyrophosphokinase: BSPT1_I1566.
  Pyruvate => Oxaloacetate. ATP + Pyruvate + HCO3- <=> ADP + Orthophosphate + Oxaloacetate (R00344, EC 6.4.1.1). Catalysed by pyruvate carboxylase: pyc (BSPT1_II1214).
  3-Methyl-2-oxobutanoic acid => alpha-Isopropylmalate. alpha-Isopropylmalate + CoA <=> Acetyl-CoA + 3-Methyl-2-oxobutanoic acid + H2O (R01213, EC 2.3.3.13). Catalysed by 2-isopropylmalate synthase: BSPT1_I1041, BSPT1_I1042, BSPT1_I1601.
  alpha-Isopropylmalate => (2R,3S)-3-Isopropylmalate. (2R,3S)-3-Isopropylmalate <=> alpha-Isopropylmalate (R10170, EC 4.2.1.33). Catalysed by 3-isopropylmalate/(R)-2-methylmalate dehydratase large subunit: BSPT1_I1723; 3-isopropylmalate/(R)-2-methylmalate dehydratase small subunit: BSPT1_II0823.
  (2R,3S)-3-Isopropylmalate => 4-Methyl-2-oxopentanoate. (2R,3S)-3-Isopropylmalate + NAD+ <=> 4-Methyl-2-oxopentanoate + CO2 + NADH + H+ (R10052, EC 1.1.1.85). Catalysed by 3-isopropylmalate dehydrogenase: leuB.
  L-Aspartate <=> Oxaloacetate. L-Aspartate + 2-Oxoglutarate <=> Oxaloacetate + L-Glutamate (R00355, EC 2.6.1.1). Catalysed by aspartate aminotransferase: BSPT1_I1528.
  L-Glutamate => L-Glutamine. ATP + L-Glutamate + Ammonia <=> ADP + Orthophosphate + L-Glutamine (R00253, EC 6.3.1.2). Catalysed by glutamine synthetase: glnA (BSPT1_I0711), BSPT1_II0671, BSPT1_II0704.
  L-Glutamine => L-Glutamate. 2 L-Glutamate + NADP+ <=> L-Glutamine + 2-Oxoglutarate + NADPH + H+ (R00114, EC 1.4.1.13). Catalysed by glutamate synthase (NADPH) large chain: BSPT1_II0021; glutamate synthase (NADPH) small chain: BSPT1_II0022.
  L-Threonine <=> Glycine. L-Threonine <=> Glycine + Acetaldehyde (R00751, EC 4.1.2.48). Catalysed by threonine aldolase: BSPT1_II0020.
  Glycine <=> L-Serine. 5,10-Methylenetetrahydrofolate + Glycine + H2O <=> Tetrahydrofolate + L-Serine (R00945, EC 2.1.2.1). Catalysed by glycine hydroxymethyltransferase: glyA (BSPT1_I0955).
  L-Serine => Pyruvate. L-Serine <=> Pyruvate + Ammonia (R00220, EC 4.3.1.17, 4.3.1.19). Catalysed by L-serine dehydratase: BSPT1_I0534; threonine dehydratase: BSPT1_I0661.
  L-Ornithine => L-Proline. L-Ornithine <=> L-Proline + Ammonia (R00671, EC 4.3.1.12). Catalysed by ornithine cyclodeaminase: BSPT1_II0841.
  (S)-1-Pyrroline-5-carboxylate => L-Proline. L-Proline + NAD+ <=> (S)-1-Pyrroline-5-carboxylate + NADH + H+ (R01248, EC 1.5.1.2). Catalysed by pyrroline-5-carboxylate reductase: BSPT1_II0720.
  O-Phospho-L-serine => L-Cysteine. O-Phospho-L-serine + Hydrogen sulfide <=> L-Cysteine + Orthophosphate (R07274, EC 2.5.1.47). Catalysed by cysteine synthase: BSPT1_I0659, BSPT1_I1784.
  L-Histidinol => L-Histidine. L-Histidinol + 2 NAD+ + H2O <=> L-Histidine + 2 NADH + 2 H+ (R01158, EC 1.1.1.23). Catalysed by histidinol dehydrogenase: hisD.
  L-Leucine <=> 4-Methyl-2-oxopentanoate. L-Leucine + 2-Oxoglutarate <=> 4-Methyl-2-oxopentanoate + L-Glutamate (R01090, EC 2.6.1.42). Catalysed by branched-chain amino acid aminotransferase: BSPT1_II0606.

[Modules complete in this genome]
  Valine/isoleucine biosynthesis, pyruvate => valine / 2-oxobutanoate => isoleucine (M00019)
  Serine biosynthesis, glycerate-3P => serine (M00020)
  Cysteine biosynthesis, serine => cysteine (M00021)
  Shikimate pathway, phosphoenolpyruvate + erythrose-4P => chorismate (M00022)
  Tryptophan biosynthesis, chorismate => tryptophan (M00023)
  Histidine biosynthesis, PRPP => histidine (M00026)
  Ornithine biosynthesis, glutamate => ornithine (M00028)
  Citrate cycle, first carbon oxidation, oxaloacetate => 2-oxoglutarate (M00010)
  Glycolysis, core module involving three-carbon compounds (M00002)
  PRPP biosynthesis, ribose-5P => PRPP (M00005)
  Pentose phosphate pathway, non-oxidative phase, fructose-6P => ribose-5P (M00007)
  Proline biosynthesis, glutamate => proline (M00015)
  Lysine biosynthesis, succinyl-DAP pathway, aspartate => lysine (M00016)
  Threonine biosynthesis, aspartate => homoserine => threonine (M00018)
  Isoleucine biosynthesis, threonine => 2-oxobutanoate => isoleucine (M00570)
  Leucine biosynthesis, 2-oxoisovalerate => 2-oxoisocaproate (M00432)
  Arginine biosynthesis, ornithine => arginine (M00844)
